Cardiolipin Biosynthesis CL(18:2(9Z,12Z)/16:0/18:4(6Z,9Z,12Z,15Z)/20:4(5Z,8Z,11Z,14Z)) (SMP0216918)

Organism: Homo sapiens
Category: Metabolite Pathway / Metabolic

Description:
Cardiolipin (CL) is an important component of the inner mitochondrial membrane where it constitutes about 20% of the total lipid composition. It is essential for the optimal function of numerous enzymes that are involved in mitochondrial energy metabolism (Wikipedia). Cardiolipin biosynthesis occurs mainly in the mitochondria, but there also exists an alternative synthesis route for CDP-diacylglycerol that takes place in the endoplasmic reticulum. This second route may supplement this pathway. All membrane-localized enzymes are coloured dark green in the image. First, dihydroxyacetone phosphate (or glycerone phosphate) from glycolysis is used by the cytosolic enzyme glycerol-3-phosphate dehydrogenase [NAD(+)] to synthesize sn-glycerol 3-phosphate. Second, the mitochondrial outer membrane enzyme glycerol-3-phosphate acyltransferase esterifies an acyl-group to the sn-1 position of sn-glycerol 3-phosphate to form 1-acyl-sn-glycerol 3-phosphate (lysophosphatidic acid or LPA). Third, the enzyme 1-acyl-sn-glycerol-3-phosphate acyltransferase converts LPA into phosphatidic acid (PA or 1,2-diacyl-sn-glycerol 3-phosphate) by esterifying an acyl-group to the sn-2 position of the glycerol backbone. PA is then transferred to the inner mitochondrial membrane to continue cardiolipin synthesis. Fourth, magnesium-dependent phosphatidate cytidylyltransferase catalyzes the conversion of PA into CDP-diacylglycerol. Fifth, CDP-diacylglycerol--glycerol-3-phosphate 3-phosphatidyltransferase synthesizes phosphatidylglycerophosphate (PGP). Sixth, phosphatidylglycerophosphatase and protein-tyrosine phosphatase dephosphorylates PGP to form phosphatidylglycerol (PG). Last, cardiolipin synthase catalyzes the synthesis of cardiolipin by transferring a phosphatidyl group from a second CDP-diacylglycerol to PG. It requires a divalent metal cation cofactor.

References:
PMID 16678169, PMID 21173190, PMID 22409430, PMID 16460752, PMID 24549054, PMID 7772607, PMID 14702039, PMID 17974005